EMBL GEMs Prevotella multisaccharivorax DSM 17128: Pyruvate metabolism
Organism: Prevotella multisaccharivorax DSM 17128
6 reactions and 5 genes.
The model file names no subsystems; reactions are grouped by the subsystem or pathway that their identifiers have in BiGG, VMH, KEGG or MetaCyc, so a group may be only a fragment of its pathway.

1. Acetate kinase (ACKr), EC 2.7.2.15
   Acetate + ATP ⇌ Acetyl phosphate + ADP  (cytosol)
   Genes: WP_007573337.1 or WP_007574663.1

2. Phosphotransacetylase (PTAr), EC 2.3.1.8
   Acetyl-CoA + Phosphate ⇌ Acetyl phosphate + CoA  (cytosol)
   Genes: WP_007573338.1

3. Aldose reductase (acetol) (ALR3)
   Acetol + H+ + NADPH → (S)-Propane-1,2-diol + NADP+  (cytosol)

4. D-lactate dehydrogenase (LDH_D), EC 1.1.1.28
   D-Lactate + NAD+ ⇌ H+ + NADH + Pyruvate  (cytosol)
   Genes: WP_007573836.1

5. Pyruvate flavodoxin oxidoreductase (PFOR), EC 1.2.7.-, 1.2.7.1
   CoA + H+ + Pyruvate + Flavodoxin (oxidized) - obsolete → Acetyl-CoA + CO2 + Flavodoxin (reduced) - obsolete  (cytosol)

6. Oxaloacetate decarboxylase (OAADC), EC 4.1.1.3
   H+ + Oxaloacetate → CO2 + Pyruvate  (cytosol)
   Genes: WP_007574507.1